A KEGG organism pathway
Organism: Helicobacter pylori Rif2 (Prokaryotes > Bacteria > Campylobacterota > Helicobacter)
Derived from the reference map by orthology, which does not show that the pathway is active here.
Only part of this genome's gene assignments is listed here. (part 4 of 4)

## Further reactions
* Xanthine <=> Xanthosine 5'-phosphate. Xanthosine 5'-phosphate + Diphosphate <=> Xanthine + 5-Phospho-alpha-D-ribose 1-diphosphate (R02142, EC 2.4.2.22). Catalysed by xanthine phosphoribosyltransferase: C730_03785.
* Xanthosine 5'-phosphate <=> Xanthosine. Xanthosine 5'-phosphate + H2O <=> Xanthosine + Orthophosphate (R02719, EC 3.1.3.5). Catalysed by 5'/3'-nucleotidase: surE.
* Xanthosine <=> Xanthine. Xanthosine + Orthophosphate <=> Xanthine + alpha-D-Ribose 1-phosphate (R02297, EC 2.4.2.1). Catalysed by purine-nucleoside phosphorylase: C730_06095.
* Deoxyguanosine <=> dGMP. dGMP + H2O <=> Deoxyguanosine + Orthophosphate (R01968, EC 3.1.3.5). Catalysed by 5'/3'-nucleotidase: surE.
* Deoxyguanosine <=> Guanine. Deoxyguanosine + Orthophosphate <=> Guanine + 2-Deoxy-D-ribose 1-phosphate (R01969, EC 2.4.2.1). Catalysed by purine-nucleoside phosphorylase: C730_06095.
* Tetrahydrofolate <=> 10-Formyltetrahydrofolate. 10-Formyltetrahydrofolate + H2O <=> Formate + Tetrahydrofolate (R00944, EC 3.5.1.10). Catalysed by formyltetrahydrofolate deformylase: C730_07430.
* Tetrahydrofolate <=> 10-Formyltetrahydrofolate. L-Methionyl-tRNA + 10-Formyltetrahydrofolate <=> Tetrahydrofolate + N-Formylmethionyl-tRNA (R03940, EC 2.1.2.9). Catalysed by methionyl-tRNA formyltransferase: fmt (C730_05885).
* Adenylyl sulfate <=> P1,P4-Bis(5'-adenosyl)tetraphosphate. Adenylyl sulfate + ATP <=> Sulfate + P1,P4-Bis(5'-adenosyl)tetraphosphate (R01618, EC 2.7.7.53). Catalysed by ATP adenylyltransferase: C730_03815.
* Adenosine <=> Adenine. Adenosine + Orthophosphate <=> Adenine + alpha-D-Ribose 1-phosphate (R01561, EC 2.4.2.1). Catalysed by purine-nucleoside phosphorylase: C730_06095.
* AMP <=> Adenine. AMP + Diphosphate <=> Adenine + 5-Phospho-alpha-D-ribose 1-diphosphate (R00190, EC 2.4.2.7). Catalysed by adenine phosphoribosyltransferase: C730_02955.
* P1,P4-Bis(5'-adenosyl)tetraphosphate <=> ADP. ADP + ATP <=> Orthophosphate + P1,P4-Bis(5'-adenosyl)tetraphosphate (R00126, EC 2.7.7.53). Catalysed by ATP adenylyltransferase: C730_03815.
* 3',5'-Cyclic AMP <=> AMP. 3',5'-Cyclic AMP + H2O <=> AMP (R00191, EC 3.1.4.17). Catalysed by 3',5'-cyclic-nucleotide phosphodiesterase: C730_05390.
* dADP <=> dAMP. ATP + dAMP <=> ADP + dADP (R01547, EC 2.7.4.3). Catalysed by adenylate kinase: adk.
* dAMP <=> Deoxyadenosine. dAMP + H2O <=> Deoxyadenosine + Orthophosphate (R02088, EC 3.1.3.5). Catalysed by 5'/3'-nucleotidase: surE.
* Deoxyadenosine <=> Adenine. Deoxyadenosine + Orthophosphate <=> Adenine + 2-Deoxy-D-ribose 1-phosphate (R02557, EC 2.4.2.1). Catalysed by purine-nucleoside phosphorylase: C730_06095.
* 1-(5'-Phosphoribosyl)-5-amino-4-imidazolecarboxamide <=> 5-Amino-4-imidazolecarboxyamide. 1-(5'-Phosphoribosyl)-5-amino-4-imidazolecarboxamide + Diphosphate <=> 5-Amino-4-imidazolecarboxyamide + 5-Phospho-alpha-D-ribose 1-diphosphate (R04378, EC 2.4.2.7). Catalysed by adenine phosphoribosyltransferase: C730_02955.
* Hypoxanthine <=> Deoxyinosine. Deoxyinosine + Orthophosphate <=> Hypoxanthine + 2-Deoxy-D-ribose 1-phosphate (R02748, EC 2.4.2.1). Catalysed by purine-nucleoside phosphorylase: C730_06095.
* IMP <=> GMP. IMP + Ammonia + NADP+ <=> GMP + NADPH + H+ (R01134, EC 1.7.1.7). Catalysed by GMP reductase: C730_04385.
* Dimethylallyl diphosphate <=> tRNA containing 6-isopentenyladenosine. Dimethylallyl diphosphate + tRNA adenine <=> Diphosphate + tRNA containing 6-isopentenyladenosine (R01122, EC 2.5.1.75). Catalysed by tRNA dimethylallyltransferase: miaA (C730_07325).
* 2-Oxobutanoate <=> Propanoyl-CoA. 2 Oxidized ferredoxin + 2-Oxobutanoate + CoA <=> 2 Reduced ferredoxin + Propanoyl-CoA + CO2 + 2 H+ (R01199, EC 1.2.7.1). Catalysed by pyruvate ferredoxin oxidoreductase alpha subunit: porA; pyruvate ferredoxin oxidoreductase beta subunit: C730_05730; pyruvate ferredoxin oxidoreductase delta subunit: porD; pyruvate ferredoxin oxidoreductase gamma subunit: C730_05715.
* D-Fructose 1-phosphate <=> Glycerone phosphate. D-Fructose 1-phosphate <=> Glycerone phosphate + D-Glyceraldehyde (R02568, EC 4.1.2.13). Catalysed by fructose-bisphosphate aldolase, class II: C730_00875.
* beta-D-Glucose <=> beta-D-Glucose 6-phosphate. ATP + beta-D-Glucose <=> ADP + beta-D-Glucose 6-phosphate (R01600, EC 2.7.1.2). Catalysed by glucokinase: glk.
* CTP <=> CMP. CTP + H2O <=> CMP + Diphosphate (R00515, EC 3.6.1.-). Catalysed by nucleoside triphosphate pyrophosphatase: C730_06405.
* CMP <=> Cytidine. CMP + H2O <=> Cytidine + Orthophosphate (R00511, EC 3.1.3.5). Catalysed by 5'/3'-nucleotidase: surE.
* dCTP <=> dUTP. dCTP + H2O <=> dUTP + Ammonia (R02325, EC 3.5.4.13). Catalysed by dCTP deaminase: dcd (C730_01890).
* dUDP <=> dUMP. ATP + dUMP <=> ADP + dUDP (R02098, EC 2.7.4.9). Catalysed by dTMP kinase: tmk.
* L-Serine <=> Dehydroalanine. L-Serine <=> Dehydroalanine + H2O (R00590, EC 4.3.1.17). Catalysed by L-serine dehydratase: C730_00650.
* L-Serine <=> 5,10-Methylenetetrahydromethanopterin. L-Serine + 5,6,7,8-Tetrahydromethanopterin <=> 5,10-Methylenetetrahydromethanopterin + Glycine + H2O (R09099, EC 2.1.2.1). Catalysed by glycine hydroxymethyltransferase: C730_00910.
* Uroporphyrinogen I <=> Coproporphyrinogen I. Uroporphyrinogen I <=> Coproporphyrinogen I + 4 CO2 (R04972, EC 4.1.1.37). Catalysed by uroporphyrinogen decarboxylase: hemE.
* Hydroxyproline <=> L-1-Pyrroline-3-hydroxy-5-carboxylate. Hydroxyproline + NAD+ <=> L-1-Pyrroline-3-hydroxy-5-carboxylate + NADH + H+ (R03291, EC 1.5.1.2). Catalysed by pyrroline-5-carboxylate reductase: C730_05980.
* Hydroxyproline <=> L-1-Pyrroline-3-hydroxy-5-carboxylate. Hydroxyproline + NADP+ <=> L-1-Pyrroline-3-hydroxy-5-carboxylate + NADPH + H+ (R03293, EC 1.5.1.2). Catalysed by pyrroline-5-carboxylate reductase: C730_05980.
* alpha-D-Ribose 1-phosphate <=> D-Ribose 5-phosphate (R01057, EC 5.4.2.2, 5.4.2.7). Catalysed by phosphopentomutase: C730_06100; phosphomannomutase / phosphoglucomutase: C730_06600.
* UMP <=> UTP. UTP + H2O <=> UMP + Diphosphate (R00662, EC 3.6.1.-). Catalysed by nucleoside triphosphate pyrophosphatase: C730_06405.
* UMP <=> Uridine. UMP + H2O <=> Uridine + Orthophosphate (R00963, EC 3.1.3.5). Catalysed by 5'/3'-nucleotidase: surE.
* Thiamin diphosphate <=> Thiamin triphosphate. Thiamin diphosphate + ADP <=> Thiamin triphosphate + AMP (R11319, EC 2.7.4.3). Catalysed by adenylate kinase: adk.
* 2-Polyprenyl-6-methoxy-1,4-benzoquinone <=> 2-Polyprenyl-3-methyl-6-methoxy-1,4-benzoquinone. 2-Polyprenyl-6-methoxy-1,4-benzoquinone + S-Adenosyl-L-methionine <=> 2-Polyprenyl-3-methyl-6-methoxy-1,4-benzoquinone + S-Adenosyl-L-homocysteine (R08774). Catalysed by demethylmenaquinone methyltransferase / 2-methoxy-6-polyprenyl-1,4-benzoquinol methylase: ubiE.
* meso-2,6-Diaminoheptanedioate <=> UDP-N-acetylmuramoyl-L-alanyl-gamma-D-glutamyl-meso-2,6-diaminopimelate. ATP + UDP-N-acetylmuramoyl-L-alanyl-D-glutamate + meso-2,6-Diaminoheptanedioate <=> ADP + Orthophosphate + UDP-N-acetylmuramoyl-L-alanyl-gamma-D-glutamyl-meso-2,6-diaminopimelate (R02788, EC 6.3.2.13). Catalysed by UDP-N-acetylmuramoyl-L-alanyl-D-glutamate--2,6-diaminopimelate ligase: murE (C730_07745).
* UDP-N-acetylmuramoyl-L-alanyl-gamma-D-glutamyl-meso-2,6-diaminopimelate <=> UDP-N-acetylmuramoyl-L-alanyl-D-glutamyl-6-carboxy-L-lysyl-D-alanyl-D-alanine. ATP + UDP-N-acetylmuramoyl-L-alanyl-gamma-D-glutamyl-meso-2,6-diaminopimelate + D-Alanyl-D-alanine <=> ADP + Orthophosphate + UDP-N-acetylmuramoyl-L-alanyl-D-glutamyl-6-carboxy-L-lysyl-D-alanyl-D-alanine (R04617, EC 6.3.2.10). Catalysed by UDP-N-acetylmuramoyl-tripeptide--D-alanyl-D-alanine ligase: C730_03810.
* UDP-N-acetylmuramoyl-L-alanyl-D-glutamyl-6-carboxy-L-lysyl-D-alanyl-D-alanine <=> Undecaprenyl-diphospho-N-acetylmuramoyl-L-alanyl-D-glutamyl-meso-2,6-diaminopimeloyl-D-alanyl-D-alanine. UDP-N-acetylmuramoyl-L-alanyl-D-glutamyl-6-carboxy-L-lysyl-D-alanyl-D-alanine + di-trans,poly-cis-Undecaprenyl phosphate <=> UMP + Undecaprenyl-diphospho-N-acetylmuramoyl-L-alanyl-D-glutamyl-meso-2,6-diaminopimeloyl-D-alanyl-D-alanine (R05630, EC 2.7.8.13). Catalysed by phospho-N-acetylmuramoyl-pentapeptide-transferase: mraY (C730_02535).
* Undecaprenyl-diphospho-N-acetylmuramoyl-L-alanyl-D-glutamyl-meso-2,6-diaminopimeloyl-D-alanyl-D-alanine <=> Undecaprenyl-diphospho-N-acetylmuramoyl-(N-acetylglucosamine)-L-alanyl-D-glutamyl-meso-2,6-diaminopimeloyl-D-alanyl-D-alanine. Undecaprenyl-diphospho-N-acetylmuramoyl-L-alanyl-D-glutamyl-meso-2,6-diaminopimeloyl-D-alanyl-D-alanine + UDP-N-acetyl-alpha-D-glucosamine <=> Undecaprenyl-diphospho-N-acetylmuramoyl-(N-acetylglucosamine)-L-alanyl-D-glutamyl-meso-2,6-diaminopimeloyl-D-alanyl-D-alanine + UDP (R05032, EC 2.4.1.227). Catalysed by UDP-N-acetylglucosamine--N-acetylmuramyl-(pentapeptide) pyrophosphoryl-undecaprenol N-acetylglucosamine transferase: murG (C730_05965).
* (Indol-3-yl)acetamide <=> Indole-3-acetate. (Indol-3-yl)acetamide + H2O <=> Indole-3-acetate + Ammonia (R03096, EC 3.5.1.4). Catalysed by amidase: amiE.
* 3-Hydroxyanthranilate <=> Cinnavalininate. 2 3-Hydroxyanthranilate + 4 Oxygen <=> Cinnavalininate + 2 Superoxide + 2 Hydrogen peroxide + 2 H+ (R02670, EC 1.11.1.6). Catalysed by catalase: C730_02495, C730_04490.
* Nicotinate D-ribonucleotide <=> Nicotinate D-ribonucleoside. Nicotinate D-ribonucleotide + H2O <=> Nicotinate D-ribonucleoside + Orthophosphate (R03346, EC 3.1.3.5). Catalysed by 5'/3'-nucleotidase: surE.
* Nicotinate D-ribonucleoside <=> Nicotinate. Nicotinate D-ribonucleoside + Orthophosphate <=> Nicotinate + alpha-D-Ribose 1-phosphate + H+ (R02295, EC 2.4.2.1). Catalysed by purine-nucleoside phosphorylase: C730_06095.
* NAD+ <=> NADP+. ATP + NAD+ <=> ADP + NADP+ (R00104, EC 2.7.1.23). Catalysed by NAD+ kinase: C730_07210.
* NAD+ <=> Nicotinamide. NAD+ + Histone N6-acetyl-L-lysine + H2O <=> Nicotinamide + Histone-L-lysine + O-Acetyl-ADP-ribose + H+ (R10633, EC 2.3.1.286). Catalysed by NAD-dependent protein deacetylase/lipoamidase: C730_06520.
* NAD+ <=> Nicotinamide. NAD+ + Protein N6-acetyl-L-lysine + H2O <=> Nicotinamide + Protein lysine + O-Acetyl-ADP-ribose + H+ (R10634, EC 2.3.1.286). Catalysed by NAD-dependent protein deacetylase/lipoamidase: C730_06520.
* dGDP <=> dGMP. ATP + dGMP <=> ADP + dGDP (R02090, EC 2.7.4.8). Catalysed by guanylate kinase: gmk.
* L-Alanine <=> Pyruvate. L-Alanine + NAD+ + H2O <=> Pyruvate + Ammonia + NADH + H+ (R00396, EC 1.4.1.1). Catalysed by alanine dehydrogenase: C730_07235.
* L-Alanine <=> D-Alanine (R00401, EC 5.1.1.1). Catalysed by alanine racemase: alr (C730_04845).
* 4-Guanidinobutanamide <=> 4-Guanidinobutanoate. 4-Guanidinobutanamide + H2O <=> 4-Guanidinobutanoate + Ammonia (R03180, EC 3.5.1.4). Catalysed by amidase: amiE.
* Indole <=> L-Tryptophan. L-Serine + Indole <=> L-Tryptophan + H2O (R00674, EC 4.2.1.20). Catalysed by tryptophan synthase alpha chain: trpA; tryptophan synthase beta chain: C730_06615.
* O-Phospho-L-serine <=> L-Cysteine. O-Phospho-L-serine + Hydrogen sulfide <=> L-Cysteine + Orthophosphate (R07274, EC 2.5.1.47). Catalysed by cysteine synthase: C730_00525.
* Thiamine <=> 5-(2-Hydroxyethyl)-4-methylthiazole + 4-Amino-5-hydroxymethyl-2-methylpyrimidine. Thiamine + H2O <=> 4-Amino-5-hydroxymethyl-2-methylpyrimidine + 5-(2-Hydroxyethyl)-4-methylthiazole + H+ (R02133, EC 3.5.99.2). Catalysed by thiaminase (transcriptional activator TenA): C730_06660.
* 4-Amino-5-aminomethyl-2-methylpyrimidine <=> 4-Amino-5-hydroxymethyl-2-methylpyrimidine. 4-Amino-5-aminomethyl-2-methylpyrimidine + H2O <=> 4-Amino-5-hydroxymethyl-2-methylpyrimidine + Ammonia (R09993, EC 3.5.99.2). Catalysed by thiaminase (transcriptional activator TenA): C730_06660.
* dTTP <=> dTMP. dTTP + H2O <=> dTMP + Diphosphate (R11323, EC 3.6.1.-). Catalysed by nucleoside triphosphate pyrophosphatase: C730_06405.
* Thymidine <=> dTMP. dTMP + H2O <=> Thymidine + Orthophosphate (R01569, EC 3.1.3.5). Catalysed by 5'/3'-nucleotidase: surE.
* 7,8-Diaminononanoate <=> 8-Amino-7-(carboxyamino)nonanoate. 7,8-Diaminononanoate + CO2 <=> 8-Amino-7-(carboxyamino)nonanoate (R12933, EC 6.3.3.3). Catalysed by dethiobiotin synthetase: C730_00135.
* Biotin <=> Biotinyl-5'-AMP. ATP + Biotin <=> Diphosphate + Biotinyl-5'-AMP (R01074, EC 6.3.4.15). Catalysed by BirA family transcriptional regulator, biotin operon repressor / biotin---[acetyl-CoA-carboxylase] ligase: C730_05880.
* Biotinyl-5'-AMP <=> Holo-[carboxylase]. Biotinyl-5'-AMP + Apo-[carboxylase] <=> AMP + Holo-[carboxylase] (R05145, EC 6.3.4.15). Catalysed by BirA family transcriptional regulator, biotin operon repressor / biotin---[acetyl-CoA-carboxylase] ligase: C730_05880.
* Urea <=> HCO3-. Urea + 2 H2O <=> HCO3- + 2 Ammonia (R13420, EC 3.5.1.5). Catalysed by urease subunit alpha: ureB (C730_00350); urease subunit gamma/beta: C730_00355.
* HCO3- <=> CO2. HCO3- + H+ <=> CO2 + H2O (R10092, EC 4.2.1.1). Catalysed by carbonic anhydrase: C730_00020; carbonic anhydrase: C730_06145.
* Reduced FMN <=> Prenylated FMNH2. Dimethylallyl phosphate + Reduced FMN <=> Prenylated FMNH2 + Orthophosphate (R11225, EC 2.5.1.129). Catalysed by flavin prenyltransferase: C730_07645.
* Trimethylamine <=> Trimethylamine N-oxide. Trimethylamine + 2 Ferricytochrome c + H2O <=> Trimethylamine N-oxide + 2 Ferrocytochrome c + 2 H+ (R02560, EC 1.7.2.3). Catalysed by trimethylamine-N-oxide reductase (cytochrome c): C730_02070.
* Molybdoenzyme molybdenum cofactor <=> Guanylyl molybdenum cofactor. Molybdoenzyme molybdenum cofactor + GTP <=> Guanylyl molybdenum cofactor + Diphosphate (R11581, EC 2.7.7.77). Catalysed by molybdenum cofactor guanylyltransferase: C730_03960.
* Propanoate <=> Propanoyl-CoA. ATP + Propanoate + CoA <=> AMP + Diphosphate + Propanoyl-CoA (R00925, EC 6.2.1.1). Catalysed by acetyl-CoA synthetase: C730_05405.
* Propanoate <=> Propanoyl phosphate. ATP + Propanoate <=> ADP + Propanoyl phosphate (R01353, EC 2.7.2.1). Catalysed by acetate kinase: C730_04645.
* Agmatine <=> N-Carbamoylputrescine. Agmatine + H2O <=> N-Carbamoylputrescine + Ammonia (R01416, EC 3.5.3.12). Catalysed by agmatine deiminase: C730_00225.
* N-Carbamoylputrescine <=> Putrescine. N-Carbamoylputrescine + H2O <=> Putrescine + CO2 + Ammonia (R01152, EC 3.5.1.53). Catalysed by N-carbamoylputrescine amidase: C730_03905.
* Agmatine <=> N1-[(S)-3-amino-3-carboxypropyl]agmatine. N1-[(S)-3-amino-3-carboxypropyl]agmatine + NADP+ + H2O <=> Agmatine + L-Aspartate 4-semialdehyde + NADPH + H+ (R13291, EC 1.5.1.55). Catalysed by carboxyaminopropylagmatine dehydrogenase: C730_07810.
* N1-[(S)-3-amino-3-carboxypropyl]agmatine <=> N1-(3-Aminopropyl)agmatine. N1-[(S)-3-amino-3-carboxypropyl]agmatine <=> N1-(3-Aminopropyl)agmatine + CO2 (R13284, EC 4.1.1.127). Catalysed by carboxyaminopropylagmatine decarboxylase: C730_00095.
* N-Methylhydantoin <=> N-Carbamoylsarcosine. ATP + N-Methylhydantoin + 2 H2O <=> ADP + Orthophosphate + N-Carbamoylsarcosine (R03187, EC 3.5.2.14). Catalysed by N-methylhydantoinase B: C730_03600.
* L-Glutamate 5-semialdehyde <=> L-Glutamate. L-Glutamate 5-semialdehyde + NAD+ + H2O <=> L-Glutamate + NADH + H+ (R00245, EC 1.2.1.88). Catalysed by RHH-type transcriptional regulator, proline utilization regulon repressor / proline dehydrogenase / delta 1-pyrroline-5-carboxylate dehydrogenase: C730_00265.
* sn-Glycerol 3-phosphate <=> Glycerone phosphate. sn-Glycerol 3-phosphate + NAD+ <=> Glycerone phosphate + NADH + H+ (R00842, EC 1.1.1.94). Catalysed by glycerol-3-phosphate dehydrogenase (NAD(P)+): gpsA (C730_04950).
* sn-Glycerol 3-phosphate <=> Glycerone phosphate. sn-Glycerol 3-phosphate + NADP+ <=> Glycerone phosphate + NADPH + H+ (R00844, EC 1.1.1.94). Catalysed by glycerol-3-phosphate dehydrogenase (NAD(P)+): gpsA.
* sn-Glycerol 3-phosphate <=> 1-Acyl-sn-glycerol 3-phosphate. Acyl phosphate + sn-Glycerol 3-phosphate <=> 1-Acyl-sn-glycerol 3-phosphate + Orthophosphate (R12241, EC 2.3.1.275). Catalysed by acyl phosphate:glycerol-3-phosphate acyltransferase: C730_07820.
* 1-Organyl-2-lyso-sn-glycero-3-phosphocholine <=> 1-Radyl-2-acyl-sn-glycero-3-phosphocholine. 1-Radyl-2-acyl-sn-glycero-3-phosphocholine + H2O <=> 1-Organyl-2-lyso-sn-glycero-3-phosphocholine + Carboxylate (R07387, EC 3.1.1.4). Catalysed by phospholipase A1/A2: C730_02565.
* 1,2-Diacyl-sn-glycerol <=> Phosphatidate. ATP + 1,2-Diacyl-sn-glycerol <=> ADP + Phosphatidate (R02240, EC 2.7.1.107). Catalysed by diacylglycerol kinase (ATP): C730_03620.
* CDP-diacylglycerol <=> Phosphatidylglycerophosphate. CDP-diacylglycerol + sn-Glycerol 3-phosphate <=> CMP + Phosphatidylglycerophosphate (R01801, EC 2.7.8.5). Catalysed by CDP-diacylglycerol---glycerol-3-phosphate 3-phosphatidyltransferase: C730_05260.
* Phosphatidylglycerophosphate <=> Phosphatidylglycerol. Phosphatidylglycerophosphate + H2O <=> Phosphatidylglycerol + Orthophosphate (R02029, EC 3.1.3.27). Catalysed by phosphatidylglycerophosphatase A: C730_03795.
* D-Glucose 6-phosphate <=> D-Glucose. ATP + D-Glucose <=> ADP + D-Glucose 6-phosphate (R00299, EC 2.7.1.2). Catalysed by glucokinase: glk.
* D-Glucose 6-phosphate <=> D-Fructose 6-phosphate (R00771, EC 5.3.1.9). Catalysed by glucose-6-phosphate isomerase: pgi.
* Glutathione <=> Cys-Gly. Glutathione + H2O <=> Cys-Gly + L-Glutamate (R00494, EC 3.4.19.13). Catalysed by gamma-glutamyltranspeptidase / glutathione hydrolase: C730_05770.
* Cys-Gly <=> Glycine + L-Cysteine. Cys-Gly + H2O <=> L-Cysteine + Glycine (R00899, EC 3.4.11.1). Catalysed by leucyl aminopeptidase: C730_02945.
* Glutathione <=> (5-L-Glutamyl)-L-amino acid. Glutathione + L-Amino acid <=> Cys-Gly + (5-L-Glutamyl)-L-amino acid (R01262, EC 2.3.2.2). Catalysed by gamma-glutamyltranspeptidase / glutathione hydrolase: C730_05770.
* R-S-Glutathione <=> R-S-Cysteinylglycine. R-S-Glutathione + H2O <=> R-S-Cysteinylglycine + L-Glutamate (R03916, EC 2.3.2.2). Catalysed by gamma-glutamyltranspeptidase / glutathione hydrolase: C730_05770.
* R-S-Cysteinylglycine <=> S-Substituted L-cysteine. R-S-Cysteinylglycine + H2O <=> S-Substituted L-cysteine + Glycine (R04951, EC 3.4.11.1). Catalysed by leucyl aminopeptidase: C730_02945.
* L-Fuculose 1-phosphate <=> Glycerone phosphate. L-Fuculose 1-phosphate <=> Glycerone phosphate + (S)-Lactaldehyde (R02262, EC 4.1.2.17). Catalysed by L-fuculose-phosphate aldolase: C730_00550.
* Nitroalkane <=> Nitrite. Ethylnitronate + Oxygen + Reduced FMN <=> Acetaldehyde + Nitrite + FMN + H2O (R00025, EC 1.13.12.16). Catalysed by nitronate monooxygenase: C730_03980.
* 4-Hydroxy-2-oxoglutarate <=> Glyoxylate. 4-Hydroxy-2-oxoglutarate <=> Pyruvate + Glyoxylate (R00470, EC 4.1.3.42). Catalysed by 2-dehydro-3-deoxyphosphogluconate aldolase / (4S)-4-hydroxy-2-oxoglutarate aldolase: C730_05670.
* L-Asparagine <=> L-Aspartate. L-Asparagine + H2O <=> L-Aspartate + Ammonia (R00485, EC 3.5.1.1). Catalysed by L-asparaginase: C730_03730.
* Formamide <=> Ammonia. Formamide + H2O <=> Formate + Ammonia (R00524, EC 3.5.1.49). Catalysed by formamidase: amiF (C730_06400).
* ITP <=> IDP. ATP + IDP <=> ADP + ITP (R00722, EC 2.7.4.6). Catalysed by nucleoside-diphosphate kinase: ndk.
* Ethanol <=> Acetaldehyde. Ethanol + NADP+ <=> Acetaldehyde + NADPH + H+ (R00746, EC 1.1.1.2). Catalysed by alcohol dehydrogenase (NADP+): C730_05695.
* Acyl-[acyl-carrier protein] <=> trans-2,3-Dehydroacyl-[acyl-carrier protein]. Acyl-[acyl-carrier protein] + NADP+ <=> trans-2,3-Dehydroacyl-[acyl-carrier protein] + NADPH + H+ (R01404, EC 1.3.1.10). Catalysed by enoyl-[acyl-carrier protein] reductase I: C730_00970.
* Deoxycytidine <=> dCMP. dCMP + H2O <=> Deoxycytidine + Orthophosphate (R01664, EC 3.1.3.5). Catalysed by 5'/3'-nucleotidase: surE.
* (R)-S-Lactoylglutathione <=> (R)-Lactate. (R)-S-Lactoylglutathione + H2O <=> Glutathione + (R)-Lactate (R01736, EC 3.1.2.6). Catalysed by hydroxyacylglutathione hydrolase: C730_04175.
* Arachidonate <=> Phosphatidylcholine. Phosphatidylcholine + H2O <=> 1-Acyl-sn-glycero-3-phosphocholine + Arachidonate (R01317, EC 3.1.1.4). Catalysed by phospholipase A1/A2: C730_02565.
* Nicotinamide-beta-riboside <=> Nicotinamide. Nicotinamide-beta-riboside + Orthophosphate <=> Nicotinamide + alpha-D-Ribose 1-phosphate (R02294, EC 2.4.2.1). Catalysed by purine-nucleoside phosphorylase: C730_06095.
* Nicotinamide-beta-riboside <=> Nicotinamide D-ribonucleotide. Nicotinamide D-ribonucleotide + H2O <=> Nicotinamide-beta-riboside + Orthophosphate (R02323, EC 3.1.3.5). Catalysed by 5'/3'-nucleotidase: surE.
* Nicotinamide D-ribonucleotide <=> NAD+. ATP + Nicotinamide D-ribonucleotide <=> Diphosphate + NAD+ (R00137, EC 2.7.7.18). Catalysed by nicotinate-nucleotide adenylyltransferase: C730_06910.
* Deoxyuridine <=> dUMP. dUMP + H2O <=> Deoxyuridine + Orthophosphate (R02102, EC 3.1.3.5). Catalysed by 5'/3'-nucleotidase: surE.
* Deoxyuridine <=> Uracil. Deoxyuridine + Orthophosphate <=> Uracil + 2-Deoxy-D-ribose 1-phosphate (R02484, EC 2.4.2.1). Catalysed by purine-nucleoside phosphorylase: C730_06095.
* beta-D-Fructose 6-phosphate <=> alpha-D-Glucose 6-phosphate. alpha-D-Glucose 6-phosphate <=> beta-D-Fructose 6-phosphate (R02740, EC 5.3.1.9). Catalysed by glucose-6-phosphate isomerase: pgi.
* 2-Deoxy-D-ribose 1-phosphate <=> 2-Deoxy-D-ribose 5-phosphate (R02749, EC 5.4.2.7). Catalysed by phosphopentomutase: C730_06100.
* 3-Oxoacyl-[acyl-carrier protein] <=> (3R)-3-Hydroxyacyl-[acyl-carrier protein]. (3R)-3-Hydroxyacyl-[acyl-carrier protein] + NADP+ <=> 3-Oxoacyl-[acyl-carrier protein] + NADPH + H+ (R02767, EC 1.1.1.100). Catalysed by 3-oxoacyl-[acyl-carrier protein] reductase: fabG.
* (3R)-3-Hydroxyacyl-[acyl-carrier protein] <=> trans-2,3-Dehydroacyl-[acyl-carrier protein]. (3R)-3-Hydroxyacyl-[acyl-carrier protein] <=> trans-2,3-Dehydroacyl-[acyl-carrier protein] + H2O (R10208, EC 4.2.1.59). Catalysed by 3-hydroxyacyl-[acyl-carrier-protein] dehydratase: fabZ.
* UDP-N-acetylmuramoyl-L-alanine <=> UDP-N-acetylmuramoyl-L-alanyl-D-glutamate. ATP + UDP-N-acetylmuramoyl-L-alanine + D-Glutamate <=> ADP + Orthophosphate + UDP-N-acetylmuramoyl-L-alanyl-D-glutamate (R02783, EC 6.3.2.9). Catalysed by UDP-N-acetylmuramoylalanine--D-glutamate ligase: murD (C730_02540).
* UDP-N-acetylmuramoyl-L-alanyl-gamma-D-glutamyl-L-lysine <=> UDPMurNAc(oyl-L-Ala-D-gamma-Glu-L-Lys-D-Ala-D-Ala). ATP + UDP-N-acetylmuramoyl-L-alanyl-gamma-D-glutamyl-L-lysine + D-Alanyl-D-alanine <=> ADP + Orthophosphate + UDPMurNAc(oyl-L-Ala-D-gamma-Glu-L-Lys-D-Ala-D-Ala) (R04573, EC 6.3.2.10). Catalysed by UDP-N-acetylmuramoyl-tripeptide--D-alanyl-D-alanine ligase: C730_03810.
* UDPMurNAc(oyl-L-Ala-D-gamma-Glu-L-Lys-D-Ala-D-Ala) <=> MurAc(oyl-L-Ala-D-gamma-Glu-L-Lys-D-Ala-D-Ala)-diphospho-undecaprenol. UDPMurNAc(oyl-L-Ala-D-gamma-Glu-L-Lys-D-Ala-D-Ala) + di-trans,poly-cis-Undecaprenyl phosphate <=> UMP + MurAc(oyl-L-Ala-D-gamma-Glu-L-Lys-D-Ala-D-Ala)-diphospho-undecaprenol (R05629, EC 2.7.8.13). Catalysed by phospho-N-acetylmuramoyl-pentapeptide-transferase: mraY.
* MurAc(oyl-L-Ala-D-gamma-Glu-L-Lys-D-Ala-D-Ala)-diphospho-undecaprenol <=> Undecaprenyl-diphospho-N-acetylmuramoyl-(N-acetylglucosamine)-L-alanyl-gamma-D-glutamyl-L-lysyl-D-alanyl-D-alanine. MurAc(oyl-L-Ala-D-gamma-Glu-L-Lys-D-Ala-D-Ala)-diphospho-undecaprenol + UDP-N-acetyl-alpha-D-glucosamine <=> Undecaprenyl-diphospho-N-acetylmuramoyl-(N-acetylglucosamine)-L-alanyl-gamma-D-glutamyl-L-lysyl-D-alanyl-D-alanine + UDP (R05662, EC 2.4.1.227). Catalysed by UDP-N-acetylglucosamine--N-acetylmuramyl-(pentapeptide) pyrophosphoryl-undecaprenol N-acetylglucosamine transferase: murG.
* Pantetheine <=> Pantetheine 4'-phosphate. ATP + Pantetheine <=> ADP + Pantetheine 4'-phosphate (R02971, EC 2.7.1.33). Catalysed by type III pantothenate kinase: C730_04425.
* UDP-N-acetylmuramoyl-L-alanine <=> UDP-N-acetylmuramate. ATP + UDP-N-acetylmuramate + L-Alanine <=> ADP + Orthophosphate + UDP-N-acetylmuramoyl-L-alanine (R03193, EC 6.3.2.8). Catalysed by UDP-N-acetylmuramate--alanine ligase: murC (C730_03230).
* 2',3'-Cyclic AMP <=> 3'-AMP. 2',3'-Cyclic AMP + H2O <=> 3'-AMP (R03537, EC 3.1.4.16). Catalysed by 2',3'-cyclic-nucleotide 2'-phosphodiesterase / 3'-nucleotidase: C730_00510.
* 3'-AMP <=> Adenosine. 3'-AMP + H2O <=> Adenosine + Orthophosphate (R01562, EC 3.1.3.6). Catalysed by 2',3'-cyclic-nucleotide 2'-phosphodiesterase / 3'-nucleotidase: C730_00510; 5'/3'-nucleotidase: surE.
* 2',3'-Cyclic UMP <=> 3'-UMP. 2',3'-Cyclic UMP + H2O <=> 3'-UMP (R03538, EC 3.1.4.16). Catalysed by 2',3'-cyclic-nucleotide 2'-phosphodiesterase / 3'-nucleotidase: C730_00510.
* 3'-UMP <=> Uridine. 3'-UMP + H2O <=> Uridine + Orthophosphate (R01877, EC 3.1.3.6). Catalysed by 2',3'-cyclic-nucleotide 2'-phosphodiesterase / 3'-nucleotidase: C730_00510; 5'/3'-nucleotidase: surE.
* Carbamate <=> Carbamoyl phosphate. ATP + Carbamate <=> ADP + Carbamoyl phosphate (R01395, EC 6.3.5.5). Catalysed by carbamoyl-phosphate synthase large subunit: carB; carbamoyl-phosphate synthase small subunit: C730_06395.
* D-Allose 6-phosphate <=> D-Allulose 6-phosphate (R09030, EC 5.3.1.6). Catalysed by ribose 5-phosphate isomerase B: C730_02965.
* Selenophosphoric acid <=> L-Selenocysteinyl-tRNA(Sec). L-Seryl-tRNA(Sec) + Selenophosphoric acid <=> L-Selenocysteinyl-tRNA(Sec) + Orthophosphate (R08219, EC 2.9.1.1). Catalysed by L-seryl-tRNA(Ser) seleniumtransferase: C730_07845.
* Linoleate <=> Phosphatidylcholine. Phosphatidylcholine + H2O <=> 1-Acyl-sn-glycero-3-phosphocholine + Linoleate (R07064, EC 3.1.1.4). Catalysed by phospholipase A1/A2: C730_02565.
* Glutaminyl-tRNA <=> L-Glutamyl-tRNA(Gln). Glutaminyl-tRNA + L-Glutamate + Orthophosphate + ADP <=> L-Glutamyl-tRNA(Gln) + L-Glutamine + ATP + H2O (R03905, EC 6.3.5.7). Catalysed by aspartyl-tRNA(Asn)/glutamyl-tRNA(Gln) amidotransferase subunit A: gatA (C730_04265); aspartyl-tRNA(Asn)/glutamyl-tRNA(Gln) amidotransferase subunit B: gatB (C730_03410); aspartyl-tRNA(Asn)/glutamyl-tRNA(Gln) amidotransferase subunit C: gatC (C730_05015).
* 2',3'-Cyclic CMP <=> 3'-CMP. 2',3'-Cyclic CMP + H2O <=> 3'-CMP (R03929, EC 3.1.4.16). Catalysed by 2',3'-cyclic-nucleotide 2'-phosphodiesterase / 3'-nucleotidase: C730_00510.
* 3'-CMP <=> Cytidine. 3'-CMP + H2O <=> Cytidine + Orthophosphate (R02370, EC 3.1.3.6). Catalysed by 2',3'-cyclic-nucleotide 2'-phosphodiesterase / 3'-nucleotidase: C730_00510; 5'/3'-nucleotidase: surE.
* L-Selenocystathionine <=> Selenohomocysteine. L-Selenocystathionine + H2O <=> Selenohomocysteine + Ammonia + Pyruvate (R04941, EC 4.4.1.13). Catalysed by cysteine-S-conjugate beta-lyase: C730_00520.
* L-Selenomethionine <=> Selenomethionyl-tRNA(Met). ATP + L-Selenomethionine + tRNA(Met) <=> AMP + Diphosphate + Selenomethionyl-tRNA(Met) (R04773, EC 6.1.1.10). Catalysed by methionyl-tRNA synthetase: C730_02125.
* 2',3'-Cyclic GMP <=> Guanosine 3'-phosphate. 2',3'-Cyclic GMP + H2O <=> Guanosine 3'-phosphate (R05135, EC 3.1.4.16). Catalysed by 2',3'-cyclic-nucleotide 2'-phosphodiesterase / 3'-nucleotidase: C730_00510.
* Guanosine 3'-phosphate <=> Guanosine. Guanosine 3'-phosphate + H2O <=> Guanosine + Orthophosphate (R02148, EC 3.1.3.6). Catalysed by 2',3'-cyclic-nucleotide 2'-phosphodiesterase / 3'-nucleotidase: C730_00510; 5'/3'-nucleotidase: surE.
* 1-(1-Alkenyl)-sn-glycero-3-phosphoethanolamine <=> O-1-Alk-1-enyl-2-acyl-sn-glycero-3-phosphoethanolamine. O-1-Alk-1-enyl-2-acyl-sn-glycero-3-phosphoethanolamine + H2O <=> 1-(1-Alkenyl)-sn-glycero-3-phosphoethanolamine + Carboxylate (R07379, EC 3.1.1.4). Catalysed by phospholipase A1/A2: C730_02565.
* L-Allothreonine <=> L-2-Amino-3-oxobutanoic acid. L-Allothreonine + NADP+ <=> L-2-Amino-3-oxobutanoic acid + NADPH + H+ (R10851, EC 1.1.1.381). Catalysed by 3-hydroxy acid dehydrogenase / malonic semialdehyde reductase: C730_01810.
* (S)-2-Aminobutanoate <=> 2-Oxobutanoate. (S)-2-Aminobutanoate + 2-Oxoglutarate <=> 2-Oxobutanoate + L-Glutamate (R10991, EC 2.6.1.42). Catalysed by branched-chain amino acid aminotransferase: C730_07605.
* H. pylori KDO2-lipid IVA <=> Stearoyl-KDO2-lipid IVA. Octadecanoyl-[acyl-carrier protein] + H. pylori KDO2-lipid IVA <=> Stearoyl-KDO2-lipid IVA + Acyl-carrier protein (R12193, EC 2.3.1.-). Catalysed by Kdo2-lipid IVA lauroyltransferase/acyltransferase: C730_01415.
* Acyl-[acyl-carrier protein] <=> Acyl phosphate. Acyl-[acyl-carrier protein] + Orthophosphate <=> Acyl phosphate + Acyl-carrier protein (R12240, EC 2.3.1.274). Catalysed by phosphate acyltransferase: C730_01000.
* Acyl-[acyl-carrier protein] + Malonyl-[acyl-carrier protein] <=> 3-Oxoacyl-[acyl-carrier protein] + CO2 + Acyl-carrier protein (R02768, EC 2.3.1.179). Catalysed by 3-oxoacyl-[acyl-carrier-protein] synthase II: C730_02880.

## Other genes on the map
* C730_00715: cbb3-type cytochrome c oxidase subunit I [K00404; EC 7.1.1.9]
* C730_00720: cbb3-type cytochrome c oxidase subunit II [K00405]
* C730_00730: cytochrome c oxidase, cbb3-type, subunit III [K00406]
* C730_00725: cytochrome c oxidase subunit Q [K00407]
* C730_07985: ubiquinol-cytochrome c reductase, iron-sulfur subunit [K00411; EC 7.1.1.8]
* C730_05860: F0F1 ATP synthase subunit B [K02109]
* C730_05850: F0F1 ATP synthase subunit alpha [K02111; EC 7.1.2.2, 7.2.2.1]
* C730_05840: F0F1 ATP synthase subunit beta [K02112; EC 7.1.2.2, 7.2.2.1]
* atpC (C730_05835): F-type H+-transporting ATPase subunit epsilon [K02114]
* C730_01410: lipopolysaccharide heptosyltransferase-1 [K02841; EC 2.4.99.23]
* C730_06170: ADP-heptose--LPS heptosyltransferase II [K02843; EC 2.4.99.24]
* C730_00795: lipopolysaccharide 1,2-glucosyltransferase RfaJ [K03279; EC 2.4.1.58]
* C730_07330: lipopolysaccharide 1,2-glucosyltransferase RfaJ [K03279; EC 2.4.1.58]
* C730_08065: cell division protein (ftsI) [K03587; EC 3.4.16.4]
* C730_03090: penicillin-binding protein 1A (PBP-1A) [K05366; EC 2.4.99.28, 3.4.16.4]
* C730_08110: penicillin-binding protein 2 [K05515; EC 3.4.16.4]
* C730_06345: cytochrome c-553 [K08738]

The pathway described above: Metabolic pathways - Helicobacter pylori Rif2
KEGG pathway hei01100

## Modules complete in this genome
* Cysteine biosynthesis, serine => cysteine (M00021)
* Shikimate pathway, phosphoenolpyruvate + erythrose-4P => chorismate (M00022)
* Tryptophan biosynthesis, chorismate => tryptophan (M00023)
* Adenine ribonucleotide biosynthesis, IMP => ADP,ATP (M00049)
* Guanine ribonucleotide biosynthesis, IMP => GDP,GTP (M00050)
* Pyrimidine ribonucleotide biosynthesis, UMP => UDP/UTP,CDP/CTP (M00052)
* Cytochrome c oxidase, cbb3-type (M00156)
* Deoxyribonucleotide biosynthesis, ADP/GDP/CDP/UDP => dATP/dGTP/dCTP/dUTP (M00053)
* CMP-KDO biosynthesis, ribulose-5P => CMP-KDO (M00063)
* ADP-LDmanHep biosynthesis, sedoheptulose-7P => ADP-LDmanHep (M00064)
* NADH:quinone oxidoreductase, prokaryotes (M00144)
* Citrate cycle, first carbon oxidation, oxaloacetate => 2-oxoglutarate (M00010)
* PRPP biosynthesis, ribose-5P => PRPP (M00005)
* Pentose phosphate pathway, non-oxidative phase, fructose-6P => ribose-5P (M00007)
* Entner-Doudoroff pathway, glucose-6P => glyceraldehyde-3P + pyruvate (M00008)
* Threonine biosynthesis, aspartate => homoserine => threonine (M00018)
* Coenzyme A biosynthesis, pantothenate => CoA (M00120)
* Heme biosynthesis, plants and bacteria, glutamate => heme (M00121)
* Biotin biosynthesis, pimeloyl-ACP/CoA => biotin (M00123)
* Cytochrome bc1 complex respiratory unit (M00151)
* UDP-Glc biosynthesis, Glc => UDP-Glc (M00549)
* F-type ATPase, prokaryotes and chloroplasts (M00157)
* Fatty acid biosynthesis, initiation (M00082)
* Fatty acid biosynthesis, elongation (M00083)
* Pyruvate oxidation, pyruvate => acetyl-CoA (M00307)
* Phosphatidylethanolamine (PE) biosynthesis, PA => PS => PE (M00093)
* Molybdenum cofactor biosynthesis, GTP => molybdenum cofactor (M00880)
* Menaquinone biosynthesis, modified futalosine pathway (M00931)
* Pyrimidine deoxyribonucleotide biosynthesis, UDP => dTTP (M00938)
* Proline degradation, proline => glutamate (M00970)
* UDP-GlcNAc biosynthesis, prokaryotes, Fru-6P => UDP-GlcNAc (M00909)
* Thiamine salvage pathway, HMP/HET => TMP (M00899)
* UDP-MurNAc biosynthesis, Fru-6P => UDP-MurNAc (M00995)
* GDP-L-Fuc biosynthesis, GDP-Man => GDP-L-Fuc (M01016)
* PreQ1 biosynthesis, GTP => 7-Aminomethyl-7-deazaguanine (M00988)

## Related pathways
* Glycolysis / Gluconeogenesis; Citrate cycle (TCA cycle); Pentose phosphate pathway; Pentose and glucuronate interconversions; Fructose and mannose metabolism; Galactose metabolism; Fatty acid biosynthesis; Fatty acid degradation; Mycolic acid biosynthesis; Secondary bile acid biosynthesis; Ubiquinone and other terpenoid-quinone biosynthesis; Oxidative phosphorylation; Arginine biosynthesis; Purine metabolism; Pyrimidine metabolism; Alanine, aspartate and glutamate metabolism; Glycine, serine and threonine metabolism; Monobactam biosynthesis; Cysteine and methionine metabolism; Valine, leucine and isoleucine degradation; Valine, leucine and isoleucine biosynthesis; Lysine biosynthesis; Arginine and proline metabolism; Phenylalanine metabolism; Benzoate degradation; Tryptophan metabolism; Phenylalanine, tyrosine and tryptophan biosynthesis; Novobiocin biosynthesis; beta-Alanine metabolism; Taurine and hypotaurine metabolism; Selenocompound metabolism; Cyanoamino acid metabolism; D-Amino acid metabolism; Glutathione metabolism; Starch and sucrose metabolism; Amino sugar and nucleotide sugar metabolism; Streptomycin biosynthesis; Lipopolysaccharide biosynthesis; O-Antigen nucleotide sugar biosynthesis; Exopolysaccharide biosynthesis; Peptidoglycan biosynthesis; Teichoic acid biosynthesis; Glycerolipid metabolism; Glycerophospholipid metabolism; Ether lipid metabolism; alpha-Linolenic acid metabolism; Pyruvate metabolism; Aminobenzoate degradation; Glyoxylate and dicarboxylate metabolism; Propanoate metabolism; Styrene degradation; Butanoate metabolism; One carbon pool by folate; Methane metabolism; Carbon fixation by Calvin cycle; Other carbon fixation pathways; Thiamine metabolism; Riboflavin metabolism; Vitamin B6 metabolism; Nicotinate and nicotinamide metabolism; Pantothenate and CoA biosynthesis; Biotin metabolism; Folate biosynthesis; Porphyrin metabolism; Terpenoid backbone biosynthesis; Nitrogen metabolism; Sulfur metabolism; Biosynthesis of various plant secondary metabolites
